AGORA2 Streptococcus mutans 4SM1: Squalene and cholesterol synthesis
Organism: Streptococcus mutans 4SM1
7 reactions and 17 genes.

reaction | equation | compartment | EC | gene rule | PMID
FDPDPL: (2E,6E)-farnesyl-diphosphate diphosphate-lyase(alpha-farnesene-forming) | Farnesyl diphosphate <-> alpha-Farnesene + Diphosphate | cytosol | - | SMU22_RS01830 or aroC | -
HMGCOARxi: Hydroxymethylglutaryl CoA reductase (ir) | 2 H+ + Hydroxymethylglutaryl-CoA + 2 NADH -> CoA + (R)-mevalonate + 2 NAD+ | cytosol | 1.1.1.88 | SMU22_RS06445 | -
MEVK1c: Mevalonate Kinase (ATP) Cytosol | ATP + (R)-mevalonate -> (R)-5-phosphonatomevalonate(3-) + ADP + H+ | cytosol | - | (WP_002265109.1 or SMU22_RS05830) or (WP_002265698.1 or SMU22_RS02160) | -
PMEVKc: Phosphomevalonate Kinase, Cytosol | (R)-5-phosphonatomevalonate(3-) + ATP -> (R)-5-Diphosphomevalonate + ADP | cytosol | - | WP_002266468.1 or SMU22_RS06465 | -
DPMVDc: Diphosphomevalonate Decarboxylase, Cytosol | (R)-5-Diphosphomevalonate + ATP -> ADP + CO2 + Isopentenyl diphosphate + phosphate | cytosol | - | (SMU22_RS06470 or WP_019316364.1) or WP_002266465.1 | -
IPDDI: Isopentenyl-Diphosphate D-Isomerase | Isopentenyl diphosphate <-> Dimethylallyl diphosphate | cytosol | 5.3.3.2 | SMU22_RS06460 | -
HMGCOAS: Hydroxymethylglutaryl CoA synthase | CoA + H+ + Hydroxymethylglutaryl-CoA <-> Acetoacetyl-CoA + Acetyl-CoA + H2O | cytosol | 2.3.3.10 | WP_002265857.1 or SMU22_RS06195 or SMU22_RS06440 or WP_002271714.1 | -